# Microsomal triglyceride transfer protein large subunit (gene MTTP, UniProt P55157, HMDBP01619, locus 4q24) (part 7 of 35)

Organism: Homo sapiens

## Associated metabolites
TG(16:0/22:6(4Z,7Z,10Z,13Z,16Z,19Z)/20:2n6) (PMID 7545943); TG(16:0/22:6(4Z,7Z,10Z,13Z,16Z,19Z)/20:3n6) (PMID 7545943); TG(16:0/22:6(4Z,7Z,10Z,13Z,16Z,19Z)/20:4(5Z,8Z,11Z,14Z)) (PMID 7545943); TG(16:0/22:6(4Z,7Z,10Z,13Z,16Z,19Z)/22:2(13Z,16Z)) (PMID 7545943); TG(16:0/22:6(4Z,7Z,10Z,13Z,16Z,19Z)/22:4(7Z,10Z,13Z,16Z)) (PMID 7545943); TG(16:0/22:6(4Z,7Z,10Z,13Z,16Z,19Z)/22:5(4Z,7Z,10Z,13Z,16Z)) (PMID 7545943); TG(16:0/22:6(4Z,7Z,10Z,13Z,16Z,19Z)/18:3(9Z,12Z,15Z)) (PMID 7545943); TG(16:0/22:6(4Z,7Z,10Z,13Z,16Z,19Z)/18:4(6Z,9Z,12Z,15Z)) (PMID 7545943); TG(16:0/22:6(4Z,7Z,10Z,13Z,16Z,19Z)/20:4(8Z,11Z,14Z,17Z)) (PMID 7545943); TG(16:0/22:6(4Z,7Z,10Z,13Z,16Z,19Z)/20:5(5Z,8Z,11Z,14Z,17Z)) (PMID 7545943); TG(16:0/22:6(4Z,7Z,10Z,13Z,16Z,19Z)/22:5(7Z,10Z,13Z,16Z,19Z)) (PMID 7545943); TG(16:0/22:6(4Z,7Z,10Z,13Z,16Z,19Z)/22:6(4Z,7Z,10Z,13Z,16Z,19Z)) (PMID 7545943); TG(16:0/22:6(4Z,7Z,10Z,13Z,16Z,19Z)/O-18:0) (PMID 7545943); TG(16:0/O-18:0/16:0) (PMID 7545943); TG(16:0/O-18:0/18:0) (PMID 7545943); TG(16:0/O-18:0/20:0) (PMID 7545943); TG(16:0/O-18:0/22:0) (PMID 7545943); TG(16:0/O-18:0/24:0) (PMID 7545943); TG(16:0/O-18:0/14:1(9Z)) (PMID 7545943); TG(16:0/O-18:0/16:1(9Z)) (PMID 7545943); TG(16:0/O-18:0/18:1(11Z)) (PMID 7545943); TG(16:0/O-18:0/18:1(9Z)) (PMID 7545943); TG(16:0/O-18:0/20:1(11Z)) (PMID 7545943); TG(16:0/O-18:0/20:3(5Z,8Z,11Z)) (PMID 7545943); TG(16:0/O-18:0/22:1(13Z)) (PMID 7545943); TG(16:0/O-18:0/24:1(15Z)) (PMID 7545943); TG(16:0/O-18:0/18:2(9Z,12Z)) (PMID 7545943); TG(16:0/O-18:0/18:3(6Z,9Z,12Z)) (PMID 7545943); TG(16:0/O-18:0/20:2n6) (PMID 7545943); TG(16:0/O-18:0/20:3n6) (PMID 7545943); TG(16:0/O-18:0/20:4(5Z,8Z,11Z,14Z)) (PMID 7545943); TG(16:0/O-18:0/22:2(13Z,16Z)) (PMID 7545943); TG(16:0/O-18:0/22:4(7Z,10Z,13Z,16Z)) (PMID 7545943); TG(16:0/O-18:0/22:5(4Z,7Z,10Z,13Z,16Z)) (PMID 7545943); TG(16:0/O-18:0/18:3(9Z,12Z,15Z)) (PMID 7545943); TG(16:0/O-18:0/18:4(6Z,9Z,12Z,15Z)) (PMID 7545943); TG(16:0/O-18:0/20:4(8Z,11Z,14Z,17Z)) (PMID 7545943); TG(16:0/O-18:0/20:5(5Z,8Z,11Z,14Z,17Z)) (PMID 7545943); TG(16:0/O-18:0/22:5(7Z,10Z,13Z,16Z,19Z)) (PMID 7545943); TG(16:0/O-18:0/22:6(4Z,7Z,10Z,13Z,16Z,19Z)) (PMID 7545943); TG(18:0/14:0/20:0) (PMID 7545943); TG(18:0/14:0/22:0) (PMID 7545943); TG(18:0/14:0/24:0) (PMID 7545943); TG(18:0/14:0/14:1(9Z)) (PMID 7545943); TG(18:0/14:0/20:1(11Z)) (PMID 7545943); TG(18:0/14:0/20:3(5Z,8Z,11Z)) (PMID 7545943); TG(18:0/14:0/22:1(13Z)) (PMID 7545943); TG(18:0/14:0/24:1(15Z)) (PMID 7545943); TG(18:0/14:0/18:3(6Z,9Z,12Z)) (PMID 7545943); TG(18:0/14:0/20:2n6) (PMID 7545943); TG(18:0/14:0/20:3n6) (PMID 7545943); TG(18:0/14:0/20:4(5Z,8Z,11Z,14Z)) (PMID 7545943); TG(18:0/14:0/22:2(13Z,16Z)) (PMID 7545943); TG(18:0/14:0/22:4(7Z,10Z,13Z,16Z)) (PMID 7545943); TG(18:0/14:0/22:5(4Z,7Z,10Z,13Z,16Z)) (PMID 7545943); TG(18:0/14:0/18:3(9Z,12Z,15Z)) (PMID 7545943); TG(18:0/14:0/18:4(6Z,9Z,12Z,15Z)) (PMID 7545943); TG(18:0/14:0/20:4(8Z,11Z,14Z,17Z)) (PMID 7545943); TG(18:0/14:0/20:5(5Z,8Z,11Z,14Z,17Z)) (PMID 7545943); TG(18:0/14:0/22:5(7Z,10Z,13Z,16Z,19Z)) (PMID 7545943); TG(18:0/14:0/22:6(4Z,7Z,10Z,13Z,16Z,19Z)) (PMID 7545943); TG(18:0/14:0/O-18:0) (PMID 7545943); TG(18:0/15:0/18:0) (PMID 7545943); TG(18:0/15:0/20:0) (PMID 7545943); TG(18:0/15:0/22:0) (PMID 7545943); TG(18:0/15:0/24:0) (PMID 7545943); TG(18:0/15:0/14:1(9Z)) (PMID 7545943); TG(18:0/15:0/16:1(9Z)) (PMID 7545943); TG(18:0/15:0/18:1(11Z)) (PMID 7545943); TG(18:0/15:0/18:1(9Z)) (PMID 7545943); TG(18:0/15:0/20:1(11Z)) (PMID 7545943); TG(18:0/15:0/20:3(5Z,8Z,11Z)) (PMID 7545943); TG(18:0/15:0/22:1(13Z)) (PMID 7545943); TG(18:0/15:0/24:1(15Z)) (PMID 7545943); TG(18:0/15:0/18:2(9Z,12Z)) (PMID 7545943); TG(18:0/15:0/18:3(6Z,9Z,12Z)) (PMID 7545943); TG(18:0/15:0/20:2n6) (PMID 7545943); TG(18:0/15:0/20:3n6) (PMID 7545943); TG(18:0/15:0/20:4(5Z,8Z,11Z,14Z)) (PMID 7545943); TG(18:0/15:0/22:2(13Z,16Z)) (PMID 7545943); TG(18:0/15:0/22:4(7Z,10Z,13Z,16Z)) (PMID 7545943); TG(18:0/15:0/22:5(4Z,7Z,10Z,13Z,16Z)) (PMID 7545943); TG(18:0/15:0/18:3(9Z,12Z,15Z)) (PMID 7545943); TG(18:0/15:0/18:4(6Z,9Z,12Z,15Z)) (PMID 7545943); TG(18:0/15:0/20:4(8Z,11Z,14Z,17Z)) (PMID 7545943); TG(18:0/15:0/20:5(5Z,8Z,11Z,14Z,17Z)) (PMID 7545943); TG(18:0/15:0/22:5(7Z,10Z,13Z,16Z,19Z)) (PMID 7545943); TG(18:0/15:0/22:6(4Z,7Z,10Z,13Z,16Z,19Z)) (PMID 7545943); TG(18:0/15:0/O-18:0) (PMID 7545943); TG(18:0/16:0/18:0) (PMID 7545943); TG(18:0/16:0/20:0) (PMID 7545943); TG(18:0/16:0/22:0) (PMID 7545943); TG(18:0/16:0/24:0) (PMID 7545943); TG(18:0/16:0/14:1(9Z)) (PMID 7545943); TG(18:0/16:0/16:1(9Z)) (PMID 7545943); TG(18:0/16:0/18:1(9Z)) (PMID 7545943); TG(18:0/16:0/20:1(11Z)) (PMID 7545943); TG(18:0/16:0/20:3(5Z,8Z,11Z)) (PMID 7545943); TG(18:0/16:0/22:1(13Z)) (PMID 7545943); TG(18:0/16:0/24:1(15Z)) (PMID 7545943); TG(18:0/16:0/18:2(9Z,12Z)) (PMID 7545943); TG(18:0/16:0/18:3(6Z,9Z,12Z)) (PMID 7545943); TG(18:0/16:0/20:2n6) (PMID 7545943); TG(18:0/16:0/20:3n6) (PMID 7545943); TG(18:0/16:0/20:4(5Z,8Z,11Z,14Z)) (PMID 7545943); TG(18:0/16:0/22:2(13Z,16Z)) (PMID 7545943); TG(18:0/16:0/22:4(7Z,10Z,13Z,16Z)) (PMID 7545943); TG(18:0/16:0/22:5(4Z,7Z,10Z,13Z,16Z)) (PMID 7545943); TG(18:0/16:0/18:4(6Z,9Z,12Z,15Z)) (PMID 7545943); TG(18:0/16:0/20:4(8Z,11Z,14Z,17Z)) (PMID 7545943); TG(18:0/16:0/20:5(5Z,8Z,11Z,14Z,17Z)) (PMID 7545943); TG(18:0/16:0/22:5(7Z,10Z,13Z,16Z,19Z)) (PMID 7545943); TG(18:0/16:0/22:6(4Z,7Z,10Z,13Z,16Z,19Z)) (PMID 7545943); TG(18:0/16:0/O-18:0) (PMID 7545943); TG(18:0/18:0/22:0) (PMID 7545943); TG(18:0/18:0/24:0) (PMID 7545943); TG(18:0/18:0/14:1(9Z)) (PMID 7545943); TG(18:0/18:0/16:1(9Z)) (PMID 7545943); TG(18:0/18:0/20:3(5Z,8Z,11Z)) (PMID 7545943); TG(18:0/18:0/22:1(13Z)) (PMID 7545943); TG(18:0/18:0/24:1(15Z)) (PMID 7545943); TG(18:0/18:0/18:3(6Z,9Z,12Z)) (PMID 7545943); TG(18:0/18:0/20:2n6) (PMID 7545943); TG(18:0/18:0/20:3n6) (PMID 7545943); TG(18:0/18:0/22:2(13Z,16Z)) (PMID 7545943); TG(18:0/18:0/22:4(7Z,10Z,13Z,16Z)) (PMID 7545943); TG(18:0/18:0/22:5(4Z,7Z,10Z,13Z,16Z)) (PMID 7545943); TG(18:0/18:0/18:3(9Z,12Z,15Z)) (PMID 7545943); TG(18:0/18:0/18:4(6Z,9Z,12Z,15Z)) (PMID 7545943); TG(18:0/18:0/20:4(8Z,11Z,14Z,17Z)) (PMID 7545943); TG(18:0/18:0/20:5(5Z,8Z,11Z,14Z,17Z)) (PMID 7545943); TG(18:0/18:0/22:5(7Z,10Z,13Z,16Z,19Z)) (PMID 7545943); TG(18:0/18:0/22:6(4Z,7Z,10Z,13Z,16Z,19Z)) (PMID 7545943); TG(18:0/18:0/O-18:0) (PMID 7545943); TG(18:0/20:0/18:0) (PMID 7545943); TG(18:0/20:0/22:0) (PMID 7545943); TG(18:0/20:0/24:0) (PMID 7545943); TG(18:0/20:0/14:1(9Z)) (PMID 7545943); TG(18:0/20:0/16:1(9Z)) (PMID 7545943); TG(18:0/20:0/18:1(11Z)) (PMID 7545943); TG(18:0/20:0/18:1(9Z)) (PMID 7545943); TG(18:0/20:0/20:3(5Z,8Z,11Z)) (PMID 7545943); TG(18:0/20:0/22:1(13Z)) (PMID 7545943); TG(18:0/20:0/24:1(15Z)) (PMID 7545943); TG(18:0/20:0/18:2(9Z,12Z)) (PMID 7545943); TG(18:0/20:0/18:3(6Z,9Z,12Z)) (PMID 7545943); TG(18:0/20:0/20:2n6) (PMID 7545943); TG(18:0/20:0/20:3n6) (PMID 7545943); TG(18:0/20:0/22:2(13Z,16Z)) (PMID 7545943); TG(18:0/20:0/22:4(7Z,10Z,13Z,16Z)) (PMID 7545943); TG(18:0/20:0/22:5(4Z,7Z,10Z,13Z,16Z)) (PMID 7545943); TG(18:0/20:0/18:3(9Z,12Z,15Z)) (PMID 7545943); TG(18:0/20:0/18:4(6Z,9Z,12Z,15Z)) (PMID 7545943); TG(18:0/20:0/20:4(8Z,11Z,14Z,17Z)) (PMID 7545943); TG(18:0/20:0/20:5(5Z,8Z,11Z,14Z,17Z)) (PMID 7545943); TG(18:0/20:0/22:5(7Z,10Z,13Z,16Z,19Z)) (PMID 7545943); TG(18:0/20:0/22:6(4Z,7Z,10Z,13Z,16Z,19Z)) (PMID 7545943); TG(18:0/20:0/O-18:0) (PMID 7545943); TG(18:0/22:0/18:0) (PMID 7545943); TG(18:0/22:0/20:0) (PMID 7545943); TG(18:0/22:0/22:0) (PMID 7545943); TG(18:0/22:0/24:0) (PMID 7545943); TG(18:0/22:0/14:1(9Z)) (PMID 7545943); TG(18:0/22:0/16:1(9Z)) (PMID 7545943); TG(18:0/22:0/18:1(11Z)) (PMID 7545943); TG(18:0/22:0/18:1(9Z)) (PMID 7545943); TG(18:0/22:0/20:1(11Z)) (PMID 7545943); TG(18:0/22:0/20:3(5Z,8Z,11Z)) (PMID 7545943); TG(18:0/22:0/22:1(13Z)) (PMID 7545943); TG(18:0/22:0/24:1(15Z)) (PMID 7545943); TG(18:0/22:0/18:2(9Z,12Z)) (PMID 7545943); TG(18:0/22:0/18:3(6Z,9Z,12Z)) (PMID 7545943); TG(18:0/22:0/20:2n6) (PMID 7545943); TG(18:0/22:0/20:3n6) (PMID 7545943); TG(18:0/22:0/20:4(5Z,8Z,11Z,14Z)) (PMID 7545943); TG(18:0/22:0/22:2(13Z,16Z)) (PMID 7545943); TG(18:0/22:0/22:4(7Z,10Z,13Z,16Z)) (PMID 7545943); TG(18:0/22:0/22:5(4Z,7Z,10Z,13Z,16Z)) (PMID 7545943); TG(18:0/22:0/18:3(9Z,12Z,15Z)) (PMID 7545943); TG(18:0/22:0/18:4(6Z,9Z,12Z,15Z)) (PMID 7545943); TG(18:0/22:0/20:4(8Z,11Z,14Z,17Z)) (PMID 7545943); TG(18:0/22:0/20:5(5Z,8Z,11Z,14Z,17Z)) (PMID 7545943); TG(18:0/22:0/22:5(7Z,10Z,13Z,16Z,19Z)) (PMID 7545943); TG(18:0/22:0/22:6(4Z,7Z,10Z,13Z,16Z,19Z)) (PMID 7545943); TG(18:0/22:0/O-18:0) (PMID 7545943); TG(18:0/24:0/18:0) (PMID 7545943); TG(18:0/24:0/20:0) (PMID 7545943); TG(18:0/24:0/22:0) (PMID 7545943); TG(18:0/24:0/24:0) (PMID 7545943); TG(18:0/24:0/14:1(9Z)) (PMID 7545943); TG(18:0/24:0/16:1(9Z)) (PMID 7545943); TG(18:0/24:0/18:1(11Z)) (PMID 7545943); TG(18:0/24:0/18:1(9Z)) (PMID 7545943); TG(18:0/24:0/20:1(11Z)) (PMID 7545943); TG(18:0/24:0/20:3(5Z,8Z,11Z)) (PMID 7545943); TG(18:0/24:0/22:1(13Z)) (PMID 7545943); TG(18:0/24:0/24:1(15Z)) (PMID 7545943); TG(18:0/24:0/18:2(9Z,12Z)) (PMID 7545943); TG(18:0/24:0/18:3(6Z,9Z,12Z)) (PMID 7545943); TG(18:0/24:0/20:2n6) (PMID 7545943); TG(18:0/24:0/20:3n6) (PMID 7545943); TG(18:0/24:0/20:4(5Z,8Z,11Z,14Z)) (PMID 7545943); TG(18:0/24:0/22:2(13Z,16Z)) (PMID 7545943); TG(18:0/24:0/22:4(7Z,10Z,13Z,16Z)) (PMID 7545943); TG(18:0/24:0/22:5(4Z,7Z,10Z,13Z,16Z)) (PMID 7545943); TG(18:0/24:0/18:3(9Z,12Z,15Z)) (PMID 7545943); TG(18:0/24:0/18:4(6Z,9Z,12Z,15Z)) (PMID 7545943); TG(18:0/24:0/20:4(8Z,11Z,14Z,17Z)) (PMID 7545943); TG(18:0/24:0/20:5(5Z,8Z,11Z,14Z,17Z)) (PMID 7545943); TG(18:0/24:0/22:5(7Z,10Z,13Z,16Z,19Z)) (PMID 7545943); TG(18:0/24:0/22:6(4Z,7Z,10Z,13Z,16Z,19Z)) (PMID 7545943); TG(18:0/24:0/O-18:0) (PMID 7545943); TG(18:0/14:1(9Z)/18:0) (PMID 7545943); TG(18:0/14:1(9Z)/20:0) (PMID 7545943); TG(18:0/14:1(9Z)/22:0) (PMID 7545943); TG(18:0/14:1(9Z)/24:0) (PMID 7545943); TG(18:0/14:1(9Z)/14:1(9Z)) (PMID 7545943); TG(18:0/14:1(9Z)/16:1(9Z)) (PMID 7545943); TG(18:0/14:1(9Z)/18:1(11Z)) (PMID 7545943); TG(18:0/14:1(9Z)/18:1(9Z)) (PMID 7545943); TG(18:0/14:1(9Z)/20:1(11Z)) (PMID 7545943); TG(18:0/14:1(9Z)/20:3(5Z,8Z,11Z)) (PMID 7545943); TG(18:0/14:1(9Z)/22:1(13Z)) (PMID 7545943); TG(18:0/14:1(9Z)/24:1(15Z)) (PMID 7545943); TG(18:0/14:1(9Z)/18:2(9Z,12Z)) (PMID 7545943); TG(18:0/14:1(9Z)/18:3(6Z,9Z,12Z)) (PMID 7545943); TG(18:0/14:1(9Z)/20:2n6) (PMID 7545943); TG(18:0/14:1(9Z)/20:3n6) (PMID 7545943); TG(18:0/14:1(9Z)/20:4(5Z,8Z,11Z,14Z)) (PMID 7545943); TG(18:0/14:1(9Z)/22:2(13Z,16Z)) (PMID 7545943); TG(18:0/14:1(9Z)/22:4(7Z,10Z,13Z,16Z)) (PMID 7545943); TG(18:0/14:1(9Z)/22:5(4Z,7Z,10Z,13Z,16Z)) (PMID 7545943); TG(18:0/14:1(9Z)/18:3(9Z,12Z,15Z)) (PMID 7545943); TG(18:0/14:1(9Z)/18:4(6Z,9Z,12Z,15Z)) (PMID 7545943); TG(18:0/14:1(9Z)/20:4(8Z,11Z,14Z,17Z)) (PMID 7545943); TG(18:0/14:1(9Z)/20:5(5Z,8Z,11Z,14Z,17Z)) (PMID 7545943); TG(18:0/14:1(9Z)/22:5(7Z,10Z,13Z,16Z,19Z)) (PMID 7545943); TG(18:0/14:1(9Z)/22:6(4Z,7Z,10Z,13Z,16Z,19Z)) (PMID 7545943); TG(18:0/14:1(9Z)/O-18:0) (PMID 7545943); TG(18:0/16:1(9Z)/18:0) (PMID 7545943); TG(18:0/16:1(9Z)/20:0) (PMID 7545943); TG(18:0/16:1(9Z)/22:0) (PMID 7545943); TG(18:0/16:1(9Z)/24:0) (PMID 7545943); TG(18:0/16:1(9Z)/14:1(9Z)) (PMID 7545943); TG(18:0/16:1(9Z)/16:1(9Z)) (PMID 7545943); TG(18:0/16:1(9Z)/18:1(11Z)) (PMID 7545943); TG(18:0/16:1(9Z)/18:1(9Z)) (PMID 7545943); TG(18:0/16:1(9Z)/20:1(11Z)) (PMID 7545943); TG(18:0/16:1(9Z)/20:3(5Z,8Z,11Z)) (PMID 7545943); TG(18:0/16:1(9Z)/22:1(13Z)) (PMID 7545943); TG(18:0/16:1(9Z)/24:1(15Z)) (PMID 7545943); TG(18:0/16:1(9Z)/18:2(9Z,12Z)) (PMID 7545943); TG(18:0/16:1(9Z)/18:3(6Z,9Z,12Z)) (PMID 7545943); TG(18:0/16:1(9Z)/20:2n6) (PMID 7545943); TG(18:0/16:1(9Z)/20:3n6) (PMID 7545943); TG(18:0/16:1(9Z)/20:4(5Z,8Z,11Z,14Z)) (PMID 7545943); TG(18:0/16:1(9Z)/22:2(13Z,16Z)) (PMID 7545943); TG(18:0/16:1(9Z)/22:4(7Z,10Z,13Z,16Z)) (PMID 7545943); TG(18:0/16:1(9Z)/22:5(4Z,7Z,10Z,13Z,16Z)) (PMID 7545943); TG(18:0/16:1(9Z)/18:3(9Z,12Z,15Z)) (PMID 7545943); TG(18:0/16:1(9Z)/18:4(6Z,9Z,12Z,15Z)) (PMID 7545943); TG(18:0/16:1(9Z)/20:4(8Z,11Z,14Z,17Z)) (PMID 7545943); TG(18:0/16:1(9Z)/20:5(5Z,8Z,11Z,14Z,17Z)) (PMID 7545943); TG(18:0/16:1(9Z)/22:5(7Z,10Z,13Z,16Z,19Z)) (PMID 7545943); TG(18:0/16:1(9Z)/22:6(4Z,7Z,10Z,13Z,16Z,19Z)) (PMID 7545943); TG(18:0/16:1(9Z)/O-18:0) (PMID 7545943); TG(18:0/18:1(11Z)/18:0) (PMID 7545943); TG(18:0/18:1(11Z)/20:0) (PMID 7545943); TG(18:0/18:1(11Z)/22:0) (PMID 7545943); TG(18:0/18:1(11Z)/24:0) (PMID 7545943); TG(18:0/18:1(11Z)/14:1(9Z)) (PMID 7545943); TG(18:0/18:1(11Z)/16:1(9Z)) (PMID 7545943); TG(18:0/18:1(11Z)/18:1(11Z)) (PMID 7545943); TG(18:0/18:1(11Z)/18:1(9Z)) (PMID 7545943); TG(18:0/18:1(11Z)/20:1(11Z)) (PMID 7545943); TG(18:0/18:1(11Z)/20:3(5Z,8Z,11Z)) (PMID 7545943); TG(18:0/18:1(11Z)/22:1(13Z)) (PMID 7545943); TG(18:0/18:1(11Z)/24:1(15Z)) (PMID 7545943); TG(18:0/18:1(11Z)/18:2(9Z,12Z)) (PMID 7545943); TG(18:0/18:1(11Z)/18:3(6Z,9Z,12Z)) (PMID 7545943); TG(18:0/18:1(11Z)/20:2n6) (PMID 7545943); TG(18:0/18:1(11Z)/20:3n6) (PMID 7545943); TG(18:0/18:1(11Z)/20:4(5Z,8Z,11Z,14Z)) (PMID 7545943); TG(18:0/18:1(11Z)/22:2(13Z,16Z)) (PMID 7545943); TG(18:0/18:1(11Z)/22:4(7Z,10Z,13Z,16Z)) (PMID 7545943); TG(18:0/18:1(11Z)/22:5(4Z,7Z,10Z,13Z,16Z)) (PMID 7545943); TG(18:0/18:1(11Z)/18:3(9Z,12Z,15Z)) (PMID 7545943); TG(18:0/18:1(11Z)/18:4(6Z,9Z,12Z,15Z)) (PMID 7545943); TG(18:0/18:1(11Z)/20:4(8Z,11Z,14Z,17Z)) (PMID 7545943); TG(18:0/18:1(11Z)/20:5(5Z,8Z,11Z,14Z,17Z)) (PMID 7545943); TG(18:0/18:1(11Z)/22:5(7Z,10Z,13Z,16Z,19Z)) (PMID 7545943); TG(18:0/18:1(11Z)/22:6(4Z,7Z,10Z,13Z,16Z,19Z)) (PMID 7545943); TG(18:0/18:1(11Z)/O-18:0) (PMID 7545943); TG(18:0/18:1(9Z)/18:0) (PMID 7545943); TG(18:0/18:1(9Z)/22:0) (PMID 7545943); TG(18:0/18:1(9Z)/24:0) (PMID 7545943); TG(18:0/18:1(9Z)/14:1(9Z)) (PMID 7545943); TG(18:0/18:1(9Z)/16:1(9Z)) (PMID 7545943); TG(18:0/18:1(9Z)/18:1(11Z)) (PMID 7545943); TG(18:0/18:1(9Z)/20:3(5Z,8Z,11Z)) (PMID 7545943); TG(18:0/18:1(9Z)/22:1(13Z)) (PMID 7545943); TG(18:0/18:1(9Z)/24:1(15Z)) (PMID 7545943); TG(18:0/18:1(9Z)/18:3(6Z,9Z,12Z)) (PMID 7545943); TG(18:0/18:1(9Z)/20:2n6) (PMID 7545943); TG(18:0/18:1(9Z)/20:3n6) (PMID 7545943); TG(18:0/18:1(9Z)/22:2(13Z,16Z)) (PMID 7545943); TG(18:0/18:1(9Z)/22:4(7Z,10Z,13Z,16Z)) (PMID 7545943); TG(18:0/18:1(9Z)/22:5(4Z,7Z,10Z,13Z,16Z)) (PMID 7545943); TG(18:0/18:1(9Z)/18:3(9Z,12Z,15Z)) (PMID 7545943); TG(18:0/18:1(9Z)/18:4(6Z,9Z,12Z,15Z)) (PMID 7545943); TG(18:0/18:1(9Z)/20:4(8Z,11Z,14Z,17Z)) (PMID 7545943); TG(18:0/18:1(9Z)/20:5(5Z,8Z,11Z,14Z,17Z)) (PMID 7545943); TG(18:0/18:1(9Z)/22:5(7Z,10Z,13Z,16Z,19Z)) (PMID 7545943); TG(18:0/18:1(9Z)/22:6(4Z,7Z,10Z,13Z,16Z,19Z)) (PMID 7545943); TG(18:0/18:1(9Z)/O-18:0) (PMID 7545943); TG(18:0/20:1(11Z)/18:0) (PMID 7545943); TG(18:0/20:1(11Z)/20:0) (PMID 7545943); TG(18:0/20:1(11Z)/22:0) (PMID 7545943); TG(18:0/20:1(11Z)/24:0) (PMID 7545943); TG(18:0/20:1(11Z)/14:1(9Z)) (PMID 7545943); TG(18:0/20:1(11Z)/16:1(9Z)) (PMID 7545943); TG(18:0/20:1(11Z)/18:1(11Z)) (PMID 7545943); TG(18:0/20:1(11Z)/18:1(9Z)) (PMID 7545943); TG(18:0/20:1(11Z)/20:3(5Z,8Z,11Z)) (PMID 7545943); TG(18:0/20:1(11Z)/22:1(13Z)) (PMID 7545943); TG(18:0/20:1(11Z)/24:1(15Z)) (PMID 7545943); TG(18:0/20:1(11Z)/18:2(9Z,12Z)) (PMID 7545943); TG(18:0/20:1(11Z)/18:3(6Z,9Z,12Z)) (PMID 7545943); TG(18:0/20:1(11Z)/20:2n6) (PMID 7545943); TG(18:0/20:1(11Z)/20:3n6) (PMID 7545943); TG(18:0/20:1(11Z)/22:2(13Z,16Z)) (PMID 7545943); TG(18:0/20:1(11Z)/22:4(7Z,10Z,13Z,16Z)) (PMID 7545943); TG(18:0/20:1(11Z)/22:5(4Z,7Z,10Z,13Z,16Z)) (PMID 7545943); TG(18:0/20:1(11Z)/18:3(9Z,12Z,15Z)) (PMID 7545943); TG(18:0/20:1(11Z)/18:4(6Z,9Z,12Z,15Z)) (PMID 7545943); TG(18:0/20:1(11Z)/20:4(8Z,11Z,14Z,17Z)) (PMID 7545943); TG(18:0/20:1(11Z)/20:5(5Z,8Z,11Z,14Z,17Z)) (PMID 7545943); TG(18:0/20:1(11Z)/22:5(7Z,10Z,13Z,16Z,19Z)) (PMID 7545943); TG(18:0/20:1(11Z)/22:6(4Z,7Z,10Z,13Z,16Z,19Z)) (PMID 7545943); TG(18:0/20:1(11Z)/O-18:0) (PMID 7545943); TG(18:0/20:3(5Z,8Z,11Z)/18:0) (PMID 7545943); TG(18:0/20:3(5Z,8Z,11Z)/20:0) (PMID 7545943); TG(18:0/20:3(5Z,8Z,11Z)/22:0) (PMID 7545943); TG(18:0/20:3(5Z,8Z,11Z)/24:0) (PMID 7545943); TG(18:0/20:3(5Z,8Z,11Z)/14:1(9Z)) (PMID 7545943); TG(18:0/20:3(5Z,8Z,11Z)/16:1(9Z)) (PMID 7545943); TG(18:0/20:3(5Z,8Z,11Z)/18:1(11Z)) (PMID 7545943); TG(18:0/20:3(5Z,8Z,11Z)/18:1(9Z)) (PMID 7545943); TG(18:0/20:3(5Z,8Z,11Z)/20:1(11Z)) (PMID 7545943); TG(18:0/20:3(5Z,8Z,11Z)/20:3(5Z,8Z,11Z)) (PMID 7545943); TG(18:0/20:3(5Z,8Z,11Z)/22:1(13Z)) (PMID 7545943); TG(18:0/20:3(5Z,8Z,11Z)/24:1(15Z)) (PMID 7545943); TG(18:0/20:3(5Z,8Z,11Z)/18:2(9Z,12Z)) (PMID 7545943); TG(18:0/20:3(5Z,8Z,11Z)/18:3(6Z,9Z,12Z)) (PMID 7545943); TG(18:0/20:3(5Z,8Z,11Z)/20:2n6) (PMID 7545943); TG(18:0/20:3(5Z,8Z,11Z)/20:3n6) (PMID 7545943); TG(18:0/20:3(5Z,8Z,11Z)/20:4(5Z,8Z,11Z,14Z)) (PMID 7545943); TG(18:0/20:3(5Z,8Z,11Z)/22:2(13Z,16Z)) (PMID 7545943); TG(18:0/20:3(5Z,8Z,11Z)/22:4(7Z,10Z,13Z,16Z)) (PMID 7545943); TG(18:0/20:3(5Z,8Z,11Z)/22:5(4Z,7Z,10Z,13Z,16Z)) (PMID 7545943); TG(18:0/20:3(5Z,8Z,11Z)/18:3(9Z,12Z,15Z)) (PMID 7545943); TG(18:0/20:3(5Z,8Z,11Z)/18:4(6Z,9Z,12Z,15Z)) (PMID 7545943); TG(18:0/20:3(5Z,8Z,11Z)/20:4(8Z,11Z,14Z,17Z)) (PMID 7545943); TG(18:0/20:3(5Z,8Z,11Z)/20:5(5Z,8Z,11Z,14Z,17Z)) (PMID 7545943); TG(18:0/20:3(5Z,8Z,11Z)/22:5(7Z,10Z,13Z,16Z,19Z)) (PMID 7545943); TG(18:0/20:3(5Z,8Z,11Z)/22:6(4Z,7Z,10Z,13Z,16Z,19Z)) (PMID 7545943); TG(18:0/20:3(5Z,8Z,11Z)/O-18:0) (PMID 7545943); TG(18:0/22:1(13Z)/18:0) (PMID 7545943); TG(18:0/22:1(13Z)/20:0) (PMID 7545943); TG(18:0/22:1(13Z)/22:0) (PMID 7545943); TG(18:0/22:1(13Z)/24:0) (PMID 7545943); TG(18:0/22:1(13Z)/14:1(9Z)) (PMID 7545943); TG(18:0/22:1(13Z)/16:1(9Z)) (PMID 7545943); TG(18:0/22:1(13Z)/18:1(11Z)) (PMID 7545943); TG(18:0/22:1(13Z)/18:1(9Z)) (PMID 7545943); TG(18:0/22:1(13Z)/20:1(11Z)) (PMID 7545943); TG(18:0/22:1(13Z)/20:3(5Z,8Z,11Z)) (PMID 7545943); TG(18:0/22:1(13Z)/22:1(13Z)) (PMID 7545943); TG(18:0/22:1(13Z)/24:1(15Z)) (PMID 7545943); TG(18:0/22:1(13Z)/18:2(9Z,12Z)) (PMID 7545943); TG(18:0/22:1(13Z)/18:3(6Z,9Z,12Z)) (PMID 7545943); TG(18:0/22:1(13Z)/20:2n6) (PMID 7545943); TG(18:0/22:1(13Z)/20:3n6) (PMID 7545943); TG(18:0/22:1(13Z)/20:4(5Z,8Z,11Z,14Z)) (PMID 7545943); TG(18:0/22:1(13Z)/22:2(13Z,16Z)) (PMID 7545943); TG(18:0/22:1(13Z)/22:4(7Z,10Z,13Z,16Z)) (PMID 7545943); TG(18:0/22:1(13Z)/22:5(4Z,7Z,10Z,13Z,16Z)) (PMID 7545943); TG(18:0/22:1(13Z)/18:3(9Z,12Z,15Z)) (PMID 7545943); TG(18:0/22:1(13Z)/18:4(6Z,9Z,12Z,15Z)) (PMID 7545943); TG(18:0/22:1(13Z)/20:4(8Z,11Z,14Z,17Z)) (PMID 7545943); TG(18:0/22:1(13Z)/20:5(5Z,8Z,11Z,14Z,17Z)) (PMID 7545943); TG(18:0/22:1(13Z)/22:5(7Z,10Z,13Z,16Z,19Z)) (PMID 7545943); TG(18:0/22:1(13Z)/22:6(4Z,7Z,10Z,13Z,16Z,19Z)) (PMID 7545943); TG(18:0/22:1(13Z)/O-18:0) (PMID 7545943); TG(18:0/24:1(15Z)/18:0) (PMID 7545943); TG(18:0/24:1(15Z)/20:0) (PMID 7545943); TG(18:0/24:1(15Z)/22:0) (PMID 7545943); TG(18:0/24:1(15Z)/24:0) (PMID 7545943); TG(18:0/24:1(15Z)/14:1(9Z)) (PMID 7545943); TG(18:0/24:1(15Z)/16:1(9Z)) (PMID 7545943); TG(18:0/24:1(15Z)/18:1(11Z)) (PMID 7545943); TG(18:0/24:1(15Z)/18:1(9Z)) (PMID 7545943); TG(18:0/24:1(15Z)/20:1(11Z)) (PMID 7545943); TG(18:0/24:1(15Z)/20:3(5Z,8Z,11Z)) (PMID 7545943); TG(18:0/24:1(15Z)/22:1(13Z)) (PMID 7545943); TG(18:0/24:1(15Z)/24:1(15Z)) (PMID 7545943); TG(18:0/24:1(15Z)/18:2(9Z,12Z)) (PMID 7545943); TG(18:0/24:1(15Z)/18:3(6Z,9Z,12Z)) (PMID 7545943); TG(18:0/24:1(15Z)/20:2n6) (PMID 7545943); TG(18:0/24:1(15Z)/20:3n6) (PMID 7545943); TG(18:0/24:1(15Z)/20:4(5Z,8Z,11Z,14Z)) (PMID 7545943); TG(18:0/24:1(15Z)/22:2(13Z,16Z)) (PMID 7545943); TG(18:0/24:1(15Z)/22:4(7Z,10Z,13Z,16Z)) (PMID 7545943); TG(18:0/24:1(15Z)/22:5(4Z,7Z,10Z,13Z,16Z)) (PMID 7545943); TG(18:0/24:1(15Z)/18:3(9Z,12Z,15Z)) (PMID 7545943); TG(18:0/24:1(15Z)/18:4(6Z,9Z,12Z,15Z)) (PMID 7545943); TG(18:0/24:1(15Z)/20:4(8Z,11Z,14Z,17Z)) (PMID 7545943); TG(18:0/24:1(15Z)/20:5(5Z,8Z,11Z,14Z,17Z)) (PMID 7545943); TG(18:0/24:1(15Z)/22:5(7Z,10Z,13Z,16Z,19Z)) (PMID 7545943); TG(18:0/24:1(15Z)/22:6(4Z,7Z,10Z,13Z,16Z,19Z)) (PMID 7545943); TG(18:0/24:1(15Z)/O-18:0) (PMID 7545943); TG(18:0/18:2(9Z,12Z)/18:0) (PMID 7545943); TG(18:0/18:2(9Z,12Z)/22:0) (PMID 7545943); TG(18:0/18:2(9Z,12Z)/24:0) (PMID 7545943); TG(18:0/18:2(9Z,12Z)/14:1(9Z)) (PMID 7545943); TG(18:0/18:2(9Z,12Z)/16:1(9Z)) (PMID 7545943); TG(18:0/18:2(9Z,12Z)/18:1(11Z)) (PMID 7545943); TG(18:0/18:2(9Z,12Z)/18:1(9Z)) (PMID 7545943); TG(18:0/18:2(9Z,12Z)/20:3(5Z,8Z,11Z)) (PMID 7545943); TG(18:0/18:2(9Z,12Z)/22:1(13Z)) (PMID 7545943); TG(18:0/18:2(9Z,12Z)/24:1(15Z)) (PMID 7545943); TG(18:0/18:2(9Z,12Z)/18:3(6Z,9Z,12Z)) (PMID 7545943); TG(18:0/18:2(9Z,12Z)/20:2n6) (PMID 7545943); TG(18:0/18:2(9Z,12Z)/20:3n6) (PMID 7545943); TG(18:0/18:2(9Z,12Z)/22:2(13Z,16Z)) (PMID 7545943); TG(18:0/18:2(9Z,12Z)/22:4(7Z,10Z,13Z,16Z)) (PMID 7545943); TG(18:0/18:2(9Z,12Z)/22:5(4Z,7Z,10Z,13Z,16Z)) (PMID 7545943); TG(18:0/18:2(9Z,12Z)/18:3(9Z,12Z,15Z)) (PMID 7545943); TG(18:0/18:2(9Z,12Z)/18:4(6Z,9Z,12Z,15Z)) (PMID 7545943); TG(18:0/18:2(9Z,12Z)/20:4(8Z,11Z,14Z,17Z)) (PMID 7545943); TG(18:0/18:2(9Z,12Z)/20:5(5Z,8Z,11Z,14Z,17Z)) (PMID 7545943); TG(18:0/18:2(9Z,12Z)/22:5(7Z,10Z,13Z,16Z,19Z)) (PMID 7545943); TG(18:0/18:2(9Z,12Z)/22:6(4Z,7Z,10Z,13Z,16Z,19Z)) (PMID 7545943); TG(18:0/18:2(9Z,12Z)/O-18:0) (PMID 7545943); TG(18:0/18:3(6Z,9Z,12Z)/18:0) (PMID 7545943); TG(18:0/18:3(6Z,9Z,12Z)/20:0) (PMID 7545943); TG(18:0/18:3(6Z,9Z,12Z)/22:0) (PMID 7545943); TG(18:0/18:3(6Z,9Z,12Z)/24:0) (PMID 7545943); TG(18:0/18:3(6Z,9Z,12Z)/14:1(9Z)) (PMID 7545943); TG(18:0/18:3(6Z,9Z,12Z)/16:1(9Z)) (PMID 7545943); TG(18:0/18:3(6Z,9Z,12Z)/18:1(11Z)) (PMID 7545943); TG(18:0/18:3(6Z,9Z,12Z)/18:1(9Z)) (PMID 7545943); TG(18:0/18:3(6Z,9Z,12Z)/20:1(11Z)) (PMID 7545943); TG(18:0/18:3(6Z,9Z,12Z)/20:3(5Z,8Z,11Z)) (PMID 7545943); TG(18:0/18:3(6Z,9Z,12Z)/22:1(13Z)) (PMID 7545943); TG(18:0/18:3(6Z,9Z,12Z)/24:1(15Z)) (PMID 7545943); TG(18:0/18:3(6Z,9Z,12Z)/18:2(9Z,12Z)) (PMID 7545943); TG(18:0/18:3(6Z,9Z,12Z)/18:3(6Z,9Z,12Z)) (PMID 7545943); TG(18:0/18:3(6Z,9Z,12Z)/20:2n6) (PMID 7545943); TG(18:0/18:3(6Z,9Z,12Z)/20:3n6) (PMID 7545943); TG(18:0/18:3(6Z,9Z,12Z)/20:4(5Z,8Z,11Z,14Z)) (PMID 7545943); TG(18:0/18:3(6Z,9Z,12Z)/22:2(13Z,16Z)) (PMID 7545943); TG(18:0/18:3(6Z,9Z,12Z)/22:4(7Z,10Z,13Z,16Z)) (PMID 7545943); TG(18:0/18:3(6Z,9Z,12Z)/22:5(4Z,7Z,10Z,13Z,16Z)) (PMID 7545943); TG(18:0/18:3(6Z,9Z,12Z)/18:3(9Z,12Z,15Z)) (PMID 7545943); TG(18:0/18:3(6Z,9Z,12Z)/18:4(6Z,9Z,12Z,15Z)) (PMID 7545943); TG(18:0/18:3(6Z,9Z,12Z)/20:4(8Z,11Z,14Z,17Z)) (PMID 7545943); TG(18:0/18:3(6Z,9Z,12Z)/20:5(5Z,8Z,11Z,14Z,17Z)) (PMID 7545943); TG(18:0/18:3(6Z,9Z,12Z)/22:5(7Z,10Z,13Z,16Z,19Z)) (PMID 7545943); TG(18:0/18:3(6Z,9Z,12Z)/22:6(4Z,7Z,10Z,13Z,16Z,19Z)) (PMID 7545943); TG(18:0/18:3(6Z,9Z,12Z)/O-18:0) (PMID 7545943); TG(18:0/20:2n6/18:0) (PMID 7545943); TG(18:0/20:2n6/20:0) (PMID 7545943); TG(18:0/20:2n6/22:0) (PMID 7545943); TG(18:0/20:2n6/24:0) (PMID 7545943); TG(18:0/20:2n6/14:1(9Z)) (PMID 7545943); TG(18:0/20:2n6/16:1(9Z)) (PMID 7545943); TG(18:0/20:2n6/18:1(11Z)) (PMID 7545943); TG(18:0/20:2n6/18:1(9Z)) (PMID 7545943); TG(18:0/20:2n6/20:1(11Z)) (PMID 7545943)